AGORA2 Helicobacter pylori GAM254Ai: Cholesterol metabolism
Organism: Helicobacter pylori GAM254Ai
4 reactions and 3 genes.
Reactions are grouped by the subsystem they have in other AGORA2 strains.

1. Dimethylallyltranstransferase (DMATT), EC 2.5.1.1
   Dimethylallyl diphosphate + Isopentenyl diphosphate -> Geranyl diphosphate + Diphosphate  (cytoplasm)
   Genes: HMPREF1415_RS04340 and unknown genes

2. Geranyltranstransferase (GRTT), EC 2.5.1.10
   Geranyl diphosphate + Isopentenyl diphosphate -> Farnesyl diphosphate + Diphosphate  (cytoplasm)
   Genes: unknown genes and HMPREF1415_RS04340 and unknown gene) or HMPREF1415_RS04340

3. Farnesyltranstransferase (Trans, Trans, Cis-Geranylgeranyl Diphosphate-Generating) (FT), EC 2.5.1.-
   Farnesyl diphosphate + Isopentenyl diphosphate -> Diphosphate + trans,trans,cis-Geranylgeranyl diphosphate  (cytoplasm)
   Genes: HMPREF1415_RS08655

4. Squalene epoxidase (nad[c]) (SQLE)
   H+ + NADH + O2 + squalene -> (S)-2,3-epoxysqualene + H2O + NAD+  (cytoplasm)
   Genes: WP_000494605.1